Cardiolipin Biosynthesis CL(16:1(9Z)/18:2(9Z,12Z)/18:2(9Z,12Z)/20:4(5Z,8Z,11Z,14Z)) (SMP0027753, PW028630)

Organism: Homo sapiens
Category: Metabolic

Reactions:
1. NADH + Dihydroxyacetone phosphate + Hydrogen Ion => NAD + Glycerol 3-phosphate; catalysed by Glycerol-3-phosphate dehydrogenase [NAD(+)], cytoplasmic (GPD1)
2. Palmitoleyl-CoA + Glycerol 3-phosphate => Coenzyme A + LPA(16:1(9Z)/0:0); catalysed by Glycerol-3-phosphate acyltransferase 1, mitochondrial (GPAM)
3. Linoleoyl-CoA + LPA(16:1(9Z)/0:0) => Coenzyme A + PA(16:1(9Z)/18:2(9Z,12Z)); catalysed by 1-acyl-sn-glycerol-3-phosphate acyltransferase epsilon (AGPAT5)
4. PA(16:1(9Z)/18:2(9Z,12Z)) + Cytidine triphosphate => Pyrophosphate + CDP-DG(16:1(9Z)/18:2(9Z,12Z)); catalysed by Phosphatidate cytidylyltransferase 2 (CDS2); EC 2.7.7.41
5. CDP-DG(16:1(9Z)/18:2(9Z,12Z)) + Glycerol 3-phosphate => Cytidine monophosphate + PGP(16:1(9Z)/18:2(9Z,12Z)); catalysed by CDP-diacylglycerol--glycerol-3-phosphate 3-phosphatidyltransferase, mitochondrial (PGS1); EC 2.7.8.5
6. Water + PGP(16:1(9Z)/18:2(9Z,12Z)) => PG(16:1(9Z)/18:2(9Z,12Z)) + Phosphate; catalysed by Phosphatidylglycerophosphatase and protein-tyrosine phosphatase 1 (PTPMT1)
7. CDP-DG(18:2(9Z,12Z)/20:4(5Z,8Z,11Z,14Z)) + PG(16:1(9Z)/18:2(9Z,12Z)) => Cytidine monophosphate + CL(16:1(9Z)/18:2(9Z,12Z)/18:2(9Z,12Z)/20:4(5Z,8Z,11Z,14Z)); catalysed by Cardiolipin synthase (CRLS1)

Linked pathways:
Glycolysis via Dihydroxyacetone phosphate

Proteins:
Phosphatidate cytidylyltransferase 2 (CDS2, O95674); Cardiolipin synthase (CRLS1, Q9UJA2); CDP-diacylglycerol--glycerol-3-phosphate 3-phosphatidyltransferase, mitochondrial (PGS1, Q32NB8); Glycerol-3-phosphate acyltransferase 1, mitochondrial (GPAM, Q9HCL2); Glycerol-3-phosphate dehydrogenase [NAD(+)], cytoplasmic (GPD1, P21695); Phosphatidylglycerophosphatase and protein-tyrosine phosphatase 1 (PTPMT1, Q8WUK0); 1-acyl-sn-glycerol-3-phosphate acyltransferase epsilon (AGPAT5, Q9NUQ2)

Metabolites:
CDP-DG(16:1(9Z)/18:2(9Z,12Z)); CDP-DG(18:2(9Z,12Z)/20:4(5Z,8Z,11Z,14Z)); CL(16:1(9Z)/18:2(9Z,12Z)/18:2(9Z,12Z)/20:4(5Z,8Z,11Z,14Z)); Coenzyme A; Cytidine monophosphate; Cytidine triphosphate; Dihydroxyacetone phosphate; Glycerol 3-phosphate; Hydrogen Ion; LPA(16:1(9Z)/0:0); Linoleoyl-CoA; NAD; NADH; PA(16:1(9Z)/18:2(9Z,12Z)); PG(16:1(9Z)/18:2(9Z,12Z)); PGP(16:1(9Z)/18:2(9Z,12Z)); Palmitoleyl-CoA; Phosphate; Pyrophosphate; Water

Summary:
Cardiolipin (CL) is an important component of the inner mitochondrial membrane where it constitutes about 20% of the total lipid composition. It is essential for the optimal function of numerous enzymes that are involved in mitochondrial energy metabolism. (Wikipedia) Cardiolipin biosynthesis occurs mainly in the mitochondria, but there also exists an alternative synthesis route for CDP-diacylglycerol that takes place in the endoplasmic reticulum. This second route may supplement this pathway. All membrane-localized enzymes are coloured dark green in the image. First, dihydroxyacetone phosphate (or glycerone phosphate) from glycolysis is used by the cytosolic enzyme glycerol-3-phosphate dehydrogenase [NAD(+)] to synthesize sn-glycerol 3-phosphate. Second, the mitochondrial outer membrane enzyme glycerol-3-phosphate acyltransferase esterifies an acyl-group to the sn-1 position of sn-glycerol 3-phosphate to form 1-acyl-sn-glycerol 3-phosphate (lysophosphatidic acid or LPA). Third, the enzyme 1-acyl-sn-glycerol-3-phosphate acyltransferase converts LPA into phosphatidic acid (PA or 1,2-diacyl-sn-glycerol 3-phosphate) by esterifying an acyl-group to the sn-2 position of the glycerol backbone. PA is then transferred to the inner mitochondrial membrane to continue cardiolipin synthesis. Fourth, magnesium-dependent phosphatidate cytidylyltransferase catalyzes the conversion of PA into CDP-diacylglycerol. Fifth, CDP-diacylglycerol--glycerol-3-phosphate 3-phosphatidyltransferase synthesizes phosphatidylglycerophosphate (PGP). Sixth, phosphatidylglycerophosphatase and protein-tyrosine phosphatase dephosphorylates PGP to form phosphatidylglycerol (PG). Last, cardiolipin synthase catalyzes the synthesis of cardiolipin by transferring a phosphatidyl group from a second CDP-diacylglycerol to PG. It requires a divalent metal cation cofactor.

References:
PMID 16678169, PMID 21173190, PMID 22409430, PMID 18238778, PMID 16460752, PMID 24549054, PMID 7772607, PMID 14702039, PMID 17974005